One subsystem of Path2Models BMID000000140556, a genome-scale metabolic model of Thermus thermophilus (strain HB27 / ATCC BAA-163 / DSM 7039): 6 reactions.
The model assigns no subsystems; reactions are grouped by the KEGG pathway of their KEGG reaction, so a group may be only a fragment of its pathway. Arrows are two-way because the pipeline did not curate directions.

1. 4,5:9,10-diseco-3-hydroxy-5,9,17-trioxoandrosta-1(10),2-diene-4-oate hydrolase ( (2Z,4Z)-2-hydroxyhexa-2,4-dienoate-forming), EC 3.7.1.17
   H2O + 3-Hydroxy-5,9,17-trioxo-4,5:9,10-disecoandrosta-1(10),2-dien-4-oate ⇌ H(+) + 2-Hydroxy-cis-hex-2,4-dienoate + 9,17-dioxo-1,2,3,4,10,19-hexanorandrostan-5-oate  (intracellular)
   KEGG R09883

2. 3,4-Dihydroxy-9,10-secoandrosta-1,3,5(10)-triene-9,17-dione:oxygen 4,5-oxidoreductase (decyclizing), EC 1.13.11.25
   H(+) + 3-Hydroxy-5,9,17-trioxo-4,5:9,10-disecoandrosta-1(10),2-dien-4-oate ⇌ 3,4-dihydroxy-9,10-secoandrosta-1,3,5(10)-triene-9,17-dione + dioxygen  (intracellular)
   KEGG R04597

3. 3-hydroxy-9,10-secoandrosta-1,3,5(10)-triene-9,17-dione,FMNH2:oxygen oxidoreductase, EC 1.14.14.12
   H(+) + H2O + 3,4-dihydroxy-9,10-secoandrosta-1,3,5(10)-triene-9,17-dione + flavin mononucleotide ⇌ FMNH2 + dioxygen + 3-hydroxy-9,10-secoandrosta-1,3,5(10)-triene-9,17-dione  (intracellular)
   KEGG R09819

4. R09885
   3-hydroxy-9,10-secoandrosta-1,3,5(10)-triene-9,17-dione ⇌ 9alpha-hydroxyandrosta-1,4-diene-3,17-dione  (intracellular)
   KEGG R09885

5. androsta-1,4-diene-3,17-dione,NADH:oxygen oxidoreductase (9alpha-hydroxylating), EC 1.14.13.142
   H2O + 9alpha-hydroxyandrosta-1,4-diene-3,17-dione + NAD(+) ⇌ H(+) + NADH(2-) + androsta-1,4-diene-3,17-dione + dioxygen  (intracellular)
   KEGG R09860

6. androstenedione:acceptor Delta1-oxidoreductase, EC 1.3.99.4
   androstenedione + an oxidized electron acceptor ⇌ AH2 + androsta-1,4-diene-3,17-dione  (intracellular)
   KEGG R09884

Subsystem: Steroid degradation